Pentose phosphate pathway in an organism or community that the file does not name
Subsystem of Mergem of Model Exported from COBRA Toolbox translated to bigg (mergem v1.1.0) (felipeg210303/GEMcompare), a genome-scale metabolic model of an organism or community that the file does not name. It holds 10 reactions.
The model file names no subsystems; reactions are grouped by the subsystem or pathway that their identifiers have in BiGG, VMH, KEGG or MetaCyc, so a group may be only a fragment of its pathway.

1. ARABDI (ARABI)
   D-Arabinose <=> D-Ribulose  (cytoplasm)

2. beta-D-Glucose:NADP+1-oxoreductase (R01521)
   D-Glucose + NADP+ <=> D Glucono 1 5 lactone + H+ + NADPH  (cytoplasm)

3. 2-dehydro-3-deoxy-phosphogluconate aldolase (R_EDA), EC 4.1.2.14, 4.1.2.55
   2-Dehydro-3-deoxy-D-gluconate 6-phosphate => Glyceraldehyde 3-phosphate + Pyruvate  (cytoplasm)

4. Transketolase (R_TKT1g)
   Alpha-D-Ribose 5-phosphate + D-Xylulose 5-phosphate <=> Glyceraldehyde 3-phosphate + Sedoheptulose 7-phosphate  (cytoplasm)

5. Phosphopentomutase 2 (deoxyribose) (r0570)
   2-Deoxy-D-ribose 1-phosphate <=> 2-Deoxy-D-ribose 5-phosphate  (cytoplasm)

6. Phosphoribosylpyrophosphate synthetase (RPDPK), EC 2.7.6.1
   ATP + Alpha-D-Ribose 5-phosphate <=> AMP + H+ + 5-Phospho-alpha-D-ribose 1-diphosphate  (cytoplasm)

7. Ribulose 5-phosphate 3-epimerase (RPE_h), EC 5.1.3.1
   D-Ribulose 5-phosphate <=> D-Xylulose 5-phosphate  (cytoplasm)

8. 6-phosphogluconolactonase (PGLh), EC 3.1.1.31
   6-phospho-D-glucono-1,5-lactone + H2O => 6-Phospho-D-gluconate + H+  (cytoplasm)

9. D-glucose-6-phosphate:NAD+1-oxidoreductase (G6PBDHh), EC 1.1.1.363, 1.1.1.49
   6-phospho-D-glucono-1,5-lactone + H+ + NADH => D-Glucose 6-phosphate + NAD+  (cytoplasm)

10. Glucose 6-phosphate dehydrogenase (R_G6PDH2er), EC 1.1.1.363, 1.1.1.49
   D-Glucose 6-phosphate + NADP+ <=> 6-phospho-D-glucono-1,5-lactone + H+ + NADPH  (cytoplasm)